Generated by homology with MetaCyc database (JunGeng/Microbiota-D3): purine nucleobases degradation I (anaerobic)
Organism: Blautia obeum ATCC 29174
5 reactions and 7 genes.

- guanine + H+ + H2O -> ammonium + xanthine in the system. guanine deaminase (EC 3.5.4.3), encoded by NQ503_RS03180.
- NAD+ + H2O + xanthine <-> NADH + H+ + urate in the system. xanthine:NAD+ oxidoreductase;xanthine dehydrogenase (EC 1.17.1.4), encoded by xdhA or xdhB or xdhC.
- acetate + ATP <-> acetyl phosphate + ADP in the system. acetate kinase (EC 2.7.2.1), encoded by NQ503_RS10240.
- hypoxanthine + NAD+ + H2O -> NADH + H+ + xanthine in the system. hypoxanthine hydroxylase;hypoxanthine dehydrogenase (EC 1.17.1.4), encoded by xdhA or xdhB or xdhC.
- 5-10-METHENYL-THF-GLU-N + H2O <-> FORMYL-THF-GLU-N + H+ in the system. methenyl tetrahydrofolate cyclohydrolase;methenyltetrahydrofolate cyclohydrolase;5,10-methenyltetrahydrofolate 5-hydrolase (decyclizing);5,10-methenyl-tetrahydropteroyl-[gamma-Glu] 5-hydrolase (decyclizing) (EC 3.5.4.9), encoded by NQ503_RS07635 or NQ503_RS07630.

Genes: xdhA, xdhB, xdhC, NQ503_RS03180, NQ503_RS10240, NQ503_RS07635, NQ503_RS07630